One subsystem of I46 (AGStecher/OMM12-Resource), a genome-scale metabolic model of [Clostridium] innocuum: 11 reactions and 5 genes.

reaction | equation | compartment | EC | gene rule | PMID
sucrose glucohydrolase | H2O + Sucrose -> D-Glucose + D-Fructose | cytosol | 3.2.1.26, 3.2.1.48 | QQR25392_1 or QQR28236_1 | -
ATP:D-fructose 1-phosphotransferase | ATP + D-Fructose -> H+ + ADP + D-fructose-1-phosphate | cytosol | 2.7.1.3 | - | -
D-Fructose 1-phosphate D-glyceraldehyde-3-phosphate-lyase | D-fructose-1-phosphate <-> Glycerone-phosphate + D-Glyceraldehyde | cytosol | 4.1.2.13, 4.1.2.7 | QQR26000_1 or QQR28087_1 | -
D-glyceraldehyde-3-phosphate aldose-ketose-isomerase | Glyceraldehyde3-phosphate <-> Glycerone-phosphate | cytosol | 5.3.1.1 | QQR27781_1 | -
D-fructose-1,6-bisphosphate D-glyceraldehyde-3-phosphate-lyase (glycerone-phosphate-forming) | D-fructose-1,6-bisphosphate <-> Glycerone-phosphate + Glyceraldehyde3-phosphate | cytosol | 4.1.2.13, 4.1.2.7 | QQR26000_1 or QQR28087_1 | -
Sedoheptulose 1,7-bisphosphate D-glyceraldehyde-3-phosphate-lyase | Sedoheptulose 1,7-bisphosphate <-> Glycerone-phosphate + D-Erythrose4-phosphate | cytosol | 4.1.2.13, 4.1.2.7 | QQR26000_1 or QQR28087_1 | -
beta-D-fructose-1,6-bisphosphate D-glyceraldehyde-3-phosphate-lyase (glycerone-phosphate-forming) | 1,6-di-O-phosphonato-beta-D-fructofuranose <-> Glycerone-phosphate + Glyceraldehyde3-phosphate | cytosol | 4.1.2.13, 4.1.2.7 | QQR26000_1 or QQR28087_1 | -
ATP:D-glyceraldehyde 3-phosphotransferase | ATP + D-Glyceraldehyde -> H+ + ADP + Glyceraldehyde3-phosphate | cytosol | 2.7.1.28 | - | -
ATP:sedoheptulose 1-phosphotransferase | ATP + Volemulose -> ADP + Sedoheptulose 1-phosphate | cytosol | 2.7.1.3 | - | -
sucrose alpha-glucohydrolase | H2O + Sucrose -> ALPHA-D-GLUCOSE + FRUCTOSE | cytosol | 3.2.1.26, 3.2.1.48 | QQR25392_1 | -
ATP:sedoheptulose 1-phosphotransferase | ATP + beta-D-Sedoheptulose -> ADP + Sedoheptulose 1-phosphate | cytosol | 2.7.1.3 | - | -

Subsystem: sucrose degradation V (sucrose alpha-glucosidase)